Butanoate metabolism in Agrobacterium fabrum str. C58
Subsystem of Agrobacterium_tumefaciens_str._C58_SEED_model (yw595/SEED), a genome-scale metabolic model of Agrobacterium fabrum str. C58. It holds 3 reactions and 3 genes.
The model file names no subsystems; reactions are grouped by the subsystem or pathway that their identifiers have in BiGG, VMH, KEGG or MetaCyc, so a group may be only a fragment of its pathway.

1. (R,R)-Butane-2,3-diol:NAD+ oxidoreductase (rxn02112), EC 1.1.1.4
   NAD + BDOH <=> NADH + H+ + ACTN  (cytosol)
   Genes: peg.4547

2. (R)-Malate:NAD+ oxidoreductase (decarboxylating) (rxn00160), EC 1.1.1.83
   NAD + D-Malate => NADH + CO2 + Pyruvate  (cytosol)
   Genes: peg.3242

3. Acetoacetate:CoA ligase (AMP-forming) (rxn00988), EC 6.2.1.16
   ATP + CoA + H+ + Acetoacetate => PPi + AMP + Acetoacetyl-CoA  (cytosol)
   Genes: peg.3946

Genes: peg.4547, peg.3242, peg.3946